Lysine biosynthesis in Bacteroidales bacterium H5 (metagenomic species pangenome msp_0428)
Subsystem of Gut microbiome atlas model msp_0428, a genome-scale metabolic model of Bacteroidales bacterium H5 (metagenomic species pangenome msp_0428). It holds 14 reactions.
The model file names no subsystems; reactions are grouped by the subsystem or pathway that their identifiers have in BiGG, VMH, KEGG or MetaCyc, so a group may be only a fragment of its pathway.

reaction | equation | compartment | EC | gene rule | PMID
L-2-Aminoadipate:2-oxoglutarate aminotransferase | 2-Oxoglutarate + L-2-Aminoadipate <-> L-Glutamate + 2-Oxoadipate | cytosol | 2.6.1.39 | - | -
Acetyl-L,L-diaminopimelate aminotransferase | 2-Oxoglutarate + N-acetyl-LL-2,6-diaminopimelate <-> L-Glutamate + L-2-Acetamido-6-oxopimelate | cytosol | 2.6.1.- | - | -
N-Succinyl-L-2,6-diaminoheptanedioate:2-ocoglytarate | 2-Oxoglutarate + N-Succinyl-L-2,6-diaminopimelate <-> L-Glutamate + N-Succinyl-L-2-amino-6-oxopimelate | cytosol | 2.6.1.17 | - | -
Acetyl-CoA:L-2,3,4,5-tetrahydrodipicolinate N2-acetyltransferase | H2O + Acetyl-CoA + tetrahydrodipicolinate <-> CoA + L-2-Acetamido-6-oxopimelate | cytosol | 2.3.1.89 | - | -
N6-Acetyl-LL-2,6-diaminoheptanedioate amidohydrolase | H2O + N-acetyl-LL-2,6-diaminopimelate -> Acetate + LL-2,6-Diaminopimelate | cytosol | 3.5.1.47 | - | -
LL-2,6-Diaminoheptanedioate 2-epimerase | LL-2,6-Diaminopimelate <-> meso-2,6-Diaminopimelate | cytosol | 5.1.1.7 | - | -
meso-2,6-Diaminoheptanedioate carboxy-lyase | H+ + meso-2,6-Diaminopimelate -> CO2 + L-Lysine | cytosol | 4.1.1.20 | - | -
N6-(L-1,3-Dicarboxypropyl)-L-lysine:NAD+ oxidoreductase | NADH + 2-Oxoglutarate + L-Lysine + H+ -> H2O + NAD + Saccharopine | cytosol | 1.5.1.7 | - | -
meso-2,6-diaminoheptanedioate:NADP+ oxidoreductase (deaminating) | H2O + NADP + meso-2,6-Diaminopimelate <-> NADPH + NH3 + H+ + L-2-Amino-6-oxopimelate | cytosol | 1.4.1.16 | - | -
UDP-N-acetylmuramoyl-L-alanyl-D-glutamate:meso-2,6- | ATP + meso-2,6-Diaminopimelate + UDP-N-acetylmuramoyl-L-alanyl-D-glutamate -> ADP + Phosphate + H+ + UDP-N-acetylmuramoyl-L-alanyl-D-gamma-glutamyl-meso-2-6-diaminopimelate | cytosol | 6.3.2.13 | - | -
UDP-N-acetylmuramoyl-L-alanyl-D-glutamyl-meso-2,6- | ATP + Ala-Ala + UDP-N-acetylmuramoyl-L-alanyl-D-gamma-glutamyl-meso-2-6-diaminopimelate -> ADP + Phosphate + H+ + UDP-N-acetylmuramoyl-L-alanyl-D-glutamyl-6-carboxy-L-lysyl-D-alanyl- D-alanine | cytosol | 6.3.2.10, 6.3.2.15 | - | -
LL-2,6-diaminoheptanedioate:2-oxoglutarate aminotransferase | 2-Oxoglutarate + LL-2,6-Diaminopimelate -> H2O + L-Glutamate + H+ + tetrahydrodipicolinate | cytosol | 2.6.1.83 | - | -
2,3,4,5-Tetrahydrodipicolinate:NAD+ oxidoreductase | NAD + tetrahydrodipicolinate <-> NADH + H+ + Dihydrodipicolinate | cytosol | 1.3.1.26 | - | -
2,3,4,5-Tetrahydrodipicolinate:NADP+ oxidoreductase | NADP + tetrahydrodipicolinate <-> NADPH + H+ + Dihydrodipicolinate | cytosol | 1.3.1.26 | - | -